Organism: Homo sapiens

## Pathways
Cardiolipin Biosynthesis CL(i-14:0/i-12:0/i-15:0/i-12:0) (SMP61814); Cardiolipin Biosynthesis CL(i-14:0/i-12:0/i-15:0/i-13:0) (SMP61815); Cardiolipin Biosynthesis CL(i-14:0/i-12:0/i-15:0/i-14:0) (SMP61816); Cardiolipin Biosynthesis CL(i-14:0/i-12:0/i-15:0/i-15:0) (SMP61817); Cardiolipin Biosynthesis CL(i-14:0/i-12:0/i-15:0/i-16:0) (SMP61818); Cardiolipin Biosynthesis CL(i-14:0/i-12:0/i-15:0/i-17:0) (SMP61819); Cardiolipin Biosynthesis CL(i-14:0/i-12:0/i-15:0/i-18:0) (SMP61820); Cardiolipin Biosynthesis CL(i-14:0/i-12:0/i-15:0/i-19:0) (SMP61821); Cardiolipin Biosynthesis CL(i-14:0/i-12:0/i-15:0/i-20:0) (SMP61822); Cardiolipin Biosynthesis CL(i-14:0/i-12:0/i-15:0/i-21:0) (SMP61823); Cardiolipin Biosynthesis CL(i-14:0/i-12:0/i-15:0/i-22:0) (SMP61824); Cardiolipin Biosynthesis CL(i-14:0/i-12:0/i-15:0/i-24:0) (SMP61825); Cardiolipin Biosynthesis CL(i-14:0/i-12:0/i-16:0/18:2(9Z,11Z)) (SMP61826); Cardiolipin Biosynthesis CL(i-14:0/i-12:0/i-16:0/a-13:0) (SMP61827); Cardiolipin Biosynthesis CL(i-14:0/i-12:0/i-16:0/a-15:0) (SMP61828); Cardiolipin Biosynthesis CL(i-14:0/i-12:0/i-16:0/a-17:0) (SMP61829); Cardiolipin Biosynthesis CL(i-14:0/i-12:0/i-16:0/a-21:0) (SMP61830); Cardiolipin Biosynthesis CL(i-14:0/i-12:0/i-16:0/a-25:0) (SMP61831); Cardiolipin Biosynthesis CL(i-14:0/i-12:0/i-16:0/i-12:0) (SMP61832); Cardiolipin Biosynthesis CL(i-14:0/i-12:0/i-16:0/i-13:0) (SMP61833); Cardiolipin Biosynthesis CL(i-14:0/i-12:0/i-16:0/i-14:0) (SMP61834); Cardiolipin Biosynthesis CL(i-14:0/i-12:0/i-16:0/i-15:0) (SMP61835); Cardiolipin Biosynthesis CL(i-14:0/i-12:0/i-16:0/i-16:0) (SMP61836); Cardiolipin Biosynthesis CL(i-14:0/i-12:0/i-16:0/i-17:0) (SMP61837); Cardiolipin Biosynthesis CL(i-14:0/i-12:0/i-16:0/i-18:0) (SMP61838); Cardiolipin Biosynthesis CL(i-14:0/i-12:0/i-16:0/i-19:0) (SMP61839); Cardiolipin Biosynthesis CL(i-14:0/i-12:0/i-16:0/i-20:0) (SMP61840); Cardiolipin Biosynthesis CL(i-14:0/i-12:0/i-16:0/i-21:0) (SMP61841); Cardiolipin Biosynthesis CL(i-14:0/i-12:0/i-16:0/i-22:0) (SMP61842); Cardiolipin Biosynthesis CL(i-14:0/i-12:0/i-16:0/i-24:0) (SMP61843); Cardiolipin Biosynthesis CL(i-14:0/i-12:0/i-17:0/18:2(9Z,11Z)) (SMP61844); Cardiolipin Biosynthesis CL(i-14:0/i-12:0/i-17:0/a-13:0) (SMP61845); Cardiolipin Biosynthesis CL(i-14:0/i-12:0/i-17:0/a-15:0) (SMP61846); Cardiolipin Biosynthesis CL(i-14:0/i-12:0/i-17:0/a-17:0) (SMP61847); Cardiolipin Biosynthesis CL(i-14:0/i-12:0/i-17:0/a-21:0) (SMP61848); Cardiolipin Biosynthesis CL(i-14:0/i-12:0/i-17:0/a-25:0) (SMP61849); Cardiolipin Biosynthesis CL(i-14:0/i-12:0/i-17:0/i-12:0) (SMP61850); Cardiolipin Biosynthesis CL(i-14:0/i-12:0/i-17:0/i-13:0) (SMP61851); Cardiolipin Biosynthesis CL(i-14:0/i-12:0/i-17:0/i-14:0) (SMP61852); Cardiolipin Biosynthesis CL(i-14:0/i-12:0/i-17:0/i-15:0) (SMP61853); Cardiolipin Biosynthesis CL(i-14:0/i-12:0/i-17:0/i-16:0) (SMP61854); Cardiolipin Biosynthesis CL(i-14:0/i-12:0/i-17:0/i-17:0) (SMP61855); Cardiolipin Biosynthesis CL(i-14:0/i-12:0/i-17:0/i-18:0) (SMP61856); Cardiolipin Biosynthesis CL(i-14:0/i-12:0/i-17:0/i-19:0) (SMP61857); Cardiolipin Biosynthesis CL(i-14:0/i-12:0/i-17:0/i-20:0) (SMP61858); Cardiolipin Biosynthesis CL(i-14:0/i-12:0/i-17:0/i-21:0) (SMP61859); Cardiolipin Biosynthesis CL(i-14:0/i-12:0/i-17:0/i-22:0) (SMP61860); Cardiolipin Biosynthesis CL(i-14:0/i-12:0/i-17:0/i-24:0) (SMP61861); Cardiolipin Biosynthesis CL(i-14:0/i-12:0/i-18:0/18:2(9Z,11Z)) (SMP61862); Cardiolipin Biosynthesis CL(i-14:0/i-12:0/i-18:0/a-13:0) (SMP61863); Cardiolipin Biosynthesis CL(i-14:0/i-12:0/i-18:0/a-15:0) (SMP61864); Cardiolipin Biosynthesis CL(i-14:0/i-12:0/i-18:0/a-17:0) (SMP61865); Cardiolipin Biosynthesis CL(i-14:0/i-12:0/i-18:0/a-21:0) (SMP61866); Cardiolipin Biosynthesis CL(i-14:0/i-12:0/i-18:0/a-25:0) (SMP61867); Cardiolipin Biosynthesis CL(i-14:0/i-12:0/i-18:0/i-12:0) (SMP61868); Cardiolipin Biosynthesis CL(i-14:0/i-12:0/i-18:0/i-13:0) (SMP61869); Cardiolipin Biosynthesis CL(i-14:0/i-12:0/i-18:0/i-14:0) (SMP61870); Cardiolipin Biosynthesis CL(i-14:0/i-12:0/i-18:0/i-15:0) (SMP61871); Cardiolipin Biosynthesis CL(i-14:0/i-12:0/i-18:0/i-16:0) (SMP61872); Cardiolipin Biosynthesis CL(i-14:0/i-12:0/i-18:0/i-17:0) (SMP61873); Cardiolipin Biosynthesis CL(i-14:0/i-12:0/i-18:0/i-18:0) (SMP61874); Cardiolipin Biosynthesis CL(i-14:0/i-12:0/i-18:0/i-19:0) (SMP61875); Cardiolipin Biosynthesis CL(i-14:0/i-12:0/i-18:0/i-20:0) (SMP61876); Cardiolipin Biosynthesis CL(i-14:0/i-12:0/i-18:0/i-21:0) (SMP61877); Cardiolipin Biosynthesis CL(i-14:0/i-12:0/i-18:0/i-22:0) (SMP61878); Cardiolipin Biosynthesis CL(i-14:0/i-12:0/i-18:0/i-24:0) (SMP61879); Cardiolipin Biosynthesis CL(i-14:0/i-12:0/i-19:0/18:2(9Z,11Z)) (SMP61880); Cardiolipin Biosynthesis CL(i-14:0/i-12:0/i-19:0/a-13:0) (SMP61881); Cardiolipin Biosynthesis CL(i-14:0/i-12:0/i-19:0/a-15:0) (SMP61882); Cardiolipin Biosynthesis CL(i-14:0/i-12:0/i-19:0/a-17:0) (SMP61883); Cardiolipin Biosynthesis CL(i-14:0/i-12:0/i-19:0/a-21:0) (SMP61884); Cardiolipin Biosynthesis CL(i-14:0/i-12:0/i-19:0/a-25:0) (SMP61885); Cardiolipin Biosynthesis CL(i-14:0/i-12:0/i-19:0/i-12:0) (SMP61886); Cardiolipin Biosynthesis CL(i-14:0/i-12:0/i-19:0/i-13:0) (SMP61887); Cardiolipin Biosynthesis CL(i-14:0/i-12:0/i-19:0/i-14:0) (SMP61888); Cardiolipin Biosynthesis CL(i-14:0/i-12:0/i-19:0/i-15:0) (SMP61889); Cardiolipin Biosynthesis CL(i-14:0/i-12:0/i-19:0/i-16:0) (SMP61890); Cardiolipin Biosynthesis CL(i-14:0/i-12:0/i-19:0/i-17:0) (SMP61891); Cardiolipin Biosynthesis CL(i-14:0/i-12:0/i-19:0/i-18:0) (SMP61892); Cardiolipin Biosynthesis CL(i-14:0/i-12:0/i-19:0/i-19:0) (SMP61893); Cardiolipin Biosynthesis CL(i-14:0/i-12:0/i-19:0/i-20:0) (SMP61894); Cardiolipin Biosynthesis CL(i-14:0/i-12:0/i-19:0/i-21:0) (SMP61895); Cardiolipin Biosynthesis CL(i-14:0/i-12:0/i-19:0/i-22:0) (SMP61896); Cardiolipin Biosynthesis CL(i-14:0/i-12:0/i-19:0/i-24:0) (SMP61897); Cardiolipin Biosynthesis CL(i-14:0/i-12:0/i-20:0/18:2(9Z,11Z)) (SMP61898); Cardiolipin Biosynthesis CL(i-14:0/i-12:0/i-20:0/a-13:0) (SMP61899); Cardiolipin Biosynthesis CL(i-14:0/i-12:0/i-20:0/a-15:0) (SMP61900); Cardiolipin Biosynthesis CL(i-14:0/i-12:0/i-20:0/a-17:0) (SMP61901); Cardiolipin Biosynthesis CL(i-14:0/i-12:0/i-20:0/a-21:0) (SMP61902); Cardiolipin Biosynthesis CL(i-14:0/i-12:0/i-20:0/a-25:0) (SMP61903); Cardiolipin Biosynthesis CL(i-14:0/i-12:0/i-20:0/i-12:0) (SMP61904); Cardiolipin Biosynthesis CL(i-14:0/i-12:0/i-20:0/i-13:0) (SMP61905); Cardiolipin Biosynthesis CL(i-14:0/i-12:0/i-20:0/i-14:0) (SMP61906); Cardiolipin Biosynthesis CL(i-14:0/i-12:0/i-20:0/i-15:0) (SMP61907); Cardiolipin Biosynthesis CL(i-14:0/i-12:0/i-20:0/i-16:0) (SMP61908); Cardiolipin Biosynthesis CL(i-14:0/i-12:0/i-20:0/i-17:0) (SMP61909); Cardiolipin Biosynthesis CL(i-14:0/i-12:0/i-20:0/i-18:0) (SMP61910); Cardiolipin Biosynthesis CL(i-14:0/i-12:0/i-20:0/i-19:0) (SMP61911); Cardiolipin Biosynthesis CL(i-14:0/i-12:0/i-20:0/i-20:0) (SMP61912); Cardiolipin Biosynthesis CL(i-14:0/i-12:0/i-20:0/i-21:0) (SMP61913); Cardiolipin Biosynthesis CL(i-14:0/i-12:0/i-20:0/i-22:0) (SMP61914); Cardiolipin Biosynthesis CL(i-14:0/i-12:0/i-20:0/i-24:0) (SMP61915); Cardiolipin Biosynthesis CL(i-14:0/i-12:0/i-21:0/18:2(9Z,11Z)) (SMP61916); Cardiolipin Biosynthesis CL(i-14:0/i-12:0/i-21:0/a-13:0) (SMP61917); Cardiolipin Biosynthesis CL(i-14:0/i-12:0/i-21:0/a-15:0) (SMP61918); Cardiolipin Biosynthesis CL(i-14:0/i-12:0/i-21:0/a-17:0) (SMP61919); Cardiolipin Biosynthesis CL(i-14:0/i-12:0/i-21:0/a-21:0) (SMP61920); Cardiolipin Biosynthesis CL(i-14:0/i-12:0/i-21:0/a-25:0) (SMP61921); Cardiolipin Biosynthesis CL(i-14:0/i-12:0/i-21:0/i-12:0) (SMP61922); Cardiolipin Biosynthesis CL(i-14:0/i-12:0/i-21:0/i-13:0) (SMP61923); Cardiolipin Biosynthesis CL(i-14:0/i-12:0/i-21:0/i-14:0) (SMP61924); Cardiolipin Biosynthesis CL(i-14:0/i-12:0/i-21:0/i-15:0) (SMP61925); Cardiolipin Biosynthesis CL(i-14:0/i-12:0/i-21:0/i-16:0) (SMP61926); Cardiolipin Biosynthesis CL(i-14:0/i-12:0/i-21:0/i-17:0) (SMP61927); Cardiolipin Biosynthesis CL(i-14:0/i-12:0/i-21:0/i-18:0) (SMP61928); Cardiolipin Biosynthesis CL(i-14:0/i-12:0/i-21:0/i-19:0) (SMP61929); Cardiolipin Biosynthesis CL(i-14:0/i-12:0/i-21:0/i-20:0) (SMP61930); Cardiolipin Biosynthesis CL(i-14:0/i-12:0/i-21:0/i-21:0) (SMP61931); Cardiolipin Biosynthesis CL(i-14:0/i-12:0/i-21:0/i-22:0) (SMP61932); Cardiolipin Biosynthesis CL(i-14:0/i-12:0/i-21:0/i-24:0) (SMP61933); Cardiolipin Biosynthesis CL(i-14:0/i-12:0/i-22:0/18:2(9Z,11Z)) (SMP61934); Cardiolipin Biosynthesis CL(i-14:0/i-12:0/i-22:0/a-15:0) (SMP61935); Cardiolipin Biosynthesis CL(i-14:0/i-12:0/i-22:0/a-17:0) (SMP61936); Cardiolipin Biosynthesis CL(i-14:0/i-12:0/i-22:0/a-21:0) (SMP61937); Cardiolipin Biosynthesis CL(i-14:0/i-12:0/i-22:0/a-25:0) (SMP61938); Cardiolipin Biosynthesis CL(i-14:0/i-12:0/i-22:0/i-12:0) (SMP61939); Cardiolipin Biosynthesis CL(i-14:0/i-12:0/i-22:0/i-13:0) (SMP61940); Cardiolipin Biosynthesis CL(i-14:0/i-12:0/i-22:0/i-14:0) (SMP61941); Cardiolipin Biosynthesis CL(i-14:0/i-12:0/i-22:0/i-15:0) (SMP61942); Cardiolipin Biosynthesis CL(i-14:0/i-12:0/i-22:0/i-16:0) (SMP61943); Cardiolipin Biosynthesis CL(i-14:0/i-12:0/i-22:0/i-17:0) (SMP61944); Cardiolipin Biosynthesis CL(i-14:0/i-12:0/i-22:0/i-18:0) (SMP61945); Cardiolipin Biosynthesis CL(i-14:0/i-12:0/i-22:0/i-19:0) (SMP61946); Cardiolipin Biosynthesis CL(i-14:0/i-12:0/i-22:0/i-20:0) (SMP61947); Cardiolipin Biosynthesis CL(i-14:0/i-12:0/i-22:0/i-21:0) (SMP61948); Cardiolipin Biosynthesis CL(i-14:0/i-12:0/i-22:0/i-22:0) (SMP61949); Cardiolipin Biosynthesis CL(i-14:0/i-12:0/i-22:0/i-24:0) (SMP61950); Cardiolipin Biosynthesis CL(i-14:0/i-12:0/i-24:0/18:2(9Z,11Z)) (SMP61951); Cardiolipin Biosynthesis CL(i-14:0/i-12:0/i-24:0/a-13:0) (SMP61952); Cardiolipin Biosynthesis CL(i-14:0/i-12:0/i-24:0/a-15:0) (SMP61953); Cardiolipin Biosynthesis CL(i-14:0/i-12:0/i-24:0/a-17:0) (SMP61954); Cardiolipin Biosynthesis CL(i-14:0/i-12:0/i-24:0/a-21:0) (SMP61955); Cardiolipin Biosynthesis CL(i-14:0/i-12:0/i-24:0/a-25:0) (SMP61956); Cardiolipin Biosynthesis CL(i-14:0/i-12:0/i-24:0/i-12:0) (SMP61957); Cardiolipin Biosynthesis CL(i-14:0/i-12:0/i-24:0/i-13:0) (SMP61958); Cardiolipin Biosynthesis CL(i-14:0/i-12:0/i-24:0/i-14:0) (SMP61959); Cardiolipin Biosynthesis CL(i-14:0/i-12:0/i-24:0/i-15:0) (SMP61960); Cardiolipin Biosynthesis CL(i-14:0/i-12:0/i-24:0/i-16:0) (SMP61961); Cardiolipin Biosynthesis CL(i-14:0/i-12:0/i-24:0/i-17:0) (SMP61962); Cardiolipin Biosynthesis CL(i-14:0/i-12:0/i-24:0/i-18:0) (SMP61963); Cardiolipin Biosynthesis CL(i-14:0/i-12:0/i-24:0/i-19:0) (SMP61964); Cardiolipin Biosynthesis CL(i-14:0/i-12:0/i-24:0/i-20:0) (SMP61965); Cardiolipin Biosynthesis CL(i-14:0/i-12:0/i-24:0/i-21:0) (SMP61966); Cardiolipin Biosynthesis CL(i-14:0/i-12:0/i-24:0/i-22:0) (SMP61967); Cardiolipin Biosynthesis CL(i-14:0/i-12:0/i-24:0/i-24:0) (SMP61968); Cardiolipin Biosynthesis CL(i-14:0/i-13:0/18:2(9Z,11Z)/18:2(9Z,11Z)) (SMP61969); Cardiolipin Biosynthesis CL(i-14:0/i-13:0/18:2(9Z,11Z)/a-13:0) (SMP61970); Cardiolipin Biosynthesis CL(i-14:0/i-13:0/18:2(9Z,11Z)/a-15:0) (SMP61971); Cardiolipin Biosynthesis CL(i-14:0/i-13:0/18:2(9Z,11Z)/a-17:0) (SMP61972); Cardiolipin Biosynthesis CL(i-14:0/i-13:0/18:2(9Z,11Z)/a-21:0) (SMP61973); Cardiolipin Biosynthesis CL(i-14:0/i-13:0/18:2(9Z,11Z)/a-25:0) (SMP61974); Cardiolipin Biosynthesis CL(i-14:0/i-13:0/18:2(9Z,11Z)/i-12:0) (SMP61975); Cardiolipin Biosynthesis CL(i-14:0/i-13:0/18:2(9Z,11Z)/i-13:0) (SMP61976); Cardiolipin Biosynthesis CL(i-14:0/i-13:0/18:2(9Z,11Z)/i-14:0) (SMP61977); Cardiolipin Biosynthesis CL(i-14:0/i-13:0/18:2(9Z,11Z)/i-15:0) (SMP61978); Cardiolipin Biosynthesis CL(i-14:0/i-13:0/18:2(9Z,11Z)/i-16:0) (SMP61979); Cardiolipin Biosynthesis CL(i-14:0/i-13:0/18:2(9Z,11Z)/i-17:0) (SMP61980); Cardiolipin Biosynthesis CL(i-14:0/i-13:0/18:2(9Z,11Z)/i-18:0) (SMP61981); Cardiolipin Biosynthesis CL(i-14:0/i-13:0/18:2(9Z,11Z)/i-19:0) (SMP61982); Cardiolipin Biosynthesis CL(i-14:0/i-13:0/18:2(9Z,11Z)/i-20:0) (SMP61983); Cardiolipin Biosynthesis CL(i-14:0/i-13:0/18:2(9Z,11Z)/i-21:0) (SMP61984); Cardiolipin Biosynthesis CL(i-14:0/i-13:0/18:2(9Z,11Z)/i-22:0) (SMP61985); Cardiolipin Biosynthesis CL(i-14:0/i-13:0/18:2(9Z,11Z)/i-24:0) (SMP61986); Cardiolipin Biosynthesis CL(i-14:0/i-13:0/a-13:0/18:2(9Z,11Z)) (SMP61987); Cardiolipin Biosynthesis CL(i-14:0/i-13:0/a-13:0/a-13:0) (SMP61988); Cardiolipin Biosynthesis CL(i-14:0/i-13:0/a-13:0/a-15:0) (SMP61989); Cardiolipin Biosynthesis CL(i-14:0/i-13:0/a-13:0/a-17:0) (SMP61990); Cardiolipin Biosynthesis CL(i-14:0/i-13:0/a-13:0/a-21:0) (SMP61991); Cardiolipin Biosynthesis CL(i-14:0/i-13:0/a-13:0/a-25:0) (SMP61992); Cardiolipin Biosynthesis CL(i-14:0/i-13:0/a-13:0/i-12:0) (SMP61993); Cardiolipin Biosynthesis CL(i-14:0/i-13:0/a-13:0/i-13:0) (SMP61994); Cardiolipin Biosynthesis CL(i-14:0/i-13:0/a-13:0/i-14:0) (SMP61995); Cardiolipin Biosynthesis CL(i-14:0/i-13:0/a-13:0/i-15:0) (SMP61996); Cardiolipin Biosynthesis CL(i-14:0/i-13:0/a-13:0/i-16:0) (SMP61997); Cardiolipin Biosynthesis CL(i-14:0/i-13:0/a-13:0/i-17:0) (SMP61998); Cardiolipin Biosynthesis CL(i-14:0/i-13:0/a-13:0/i-18:0) (SMP61999); Cardiolipin Biosynthesis CL(i-14:0/i-13:0/a-13:0/i-19:0) (SMP62000); Cardiolipin Biosynthesis CL(i-14:0/i-13:0/a-13:0/i-20:0) (SMP62001); Cardiolipin Biosynthesis CL(i-14:0/i-13:0/a-13:0/i-21:0) (SMP62002); Cardiolipin Biosynthesis CL(i-14:0/i-13:0/a-13:0/i-22:0) (SMP62003); Cardiolipin Biosynthesis CL(i-14:0/i-13:0/a-13:0/i-24:0) (SMP62004); Cardiolipin Biosynthesis CL(i-14:0/i-13:0/a-15:0/18:2(9Z,11Z)) (SMP62005); Cardiolipin Biosynthesis CL(i-14:0/i-13:0/a-15:0/a-13:0) (SMP62006); Cardiolipin Biosynthesis CL(i-14:0/i-13:0/a-15:0/a-15:0) (SMP62007); Cardiolipin Biosynthesis CL(i-14:0/i-13:0/a-15:0/a-17:0) (SMP62008); Cardiolipin Biosynthesis CL(i-14:0/i-13:0/a-15:0/a-21:0) (SMP62009); Cardiolipin Biosynthesis CL(i-14:0/i-13:0/a-15:0/a-25:0) (SMP62010); Cardiolipin Biosynthesis CL(i-14:0/i-13:0/a-15:0/i-12:0) (SMP62011); Cardiolipin Biosynthesis CL(i-14:0/i-13:0/a-15:0/i-13:0) (SMP62012); Cardiolipin Biosynthesis CL(i-14:0/i-13:0/a-15:0/i-14:0) (SMP62013); Cardiolipin Biosynthesis CL(i-14:0/i-13:0/a-15:0/i-15:0) (SMP62014); Cardiolipin Biosynthesis CL(i-14:0/i-13:0/a-15:0/i-16:0) (SMP62015); Cardiolipin Biosynthesis CL(i-14:0/i-13:0/a-15:0/i-17:0) (SMP62016); Cardiolipin Biosynthesis CL(i-14:0/i-13:0/a-15:0/i-18:0) (SMP62017); Cardiolipin Biosynthesis CL(i-14:0/i-13:0/a-15:0/i-19:0) (SMP62018); Cardiolipin Biosynthesis CL(i-14:0/i-13:0/a-15:0/i-20:0) (SMP62019); Cardiolipin Biosynthesis CL(i-14:0/i-13:0/a-15:0/i-21:0) (SMP62020); Cardiolipin Biosynthesis CL(i-14:0/i-13:0/a-15:0/i-22:0) (SMP62021); Cardiolipin Biosynthesis CL(i-14:0/i-13:0/a-15:0/i-24:0) (SMP62022); Cardiolipin Biosynthesis CL(i-14:0/i-13:0/a-17:0/18:2(9Z,11Z)) (SMP62023); Cardiolipin Biosynthesis CL(i-14:0/i-13:0/a-17:0/a-13:0) (SMP62024); Cardiolipin Biosynthesis CL(i-14:0/i-13:0/a-17:0/a-15:0) (SMP62025); Cardiolipin Biosynthesis CL(i-14:0/i-13:0/a-17:0/a-17:0) (SMP62026); Cardiolipin Biosynthesis CL(i-14:0/i-13:0/a-17:0/a-21:0) (SMP62027); Cardiolipin Biosynthesis CL(i-14:0/i-13:0/a-17:0/a-25:0) (SMP62028); Cardiolipin Biosynthesis CL(i-14:0/i-13:0/a-17:0/i-12:0) (SMP62029); Cardiolipin Biosynthesis CL(i-14:0/i-13:0/a-17:0/i-13:0) (SMP62030); Cardiolipin Biosynthesis CL(i-14:0/i-13:0/a-17:0/i-14:0) (SMP62031); Cardiolipin Biosynthesis CL(i-14:0/i-13:0/a-17:0/i-15:0) (SMP62032); Cardiolipin Biosynthesis CL(i-14:0/i-13:0/a-17:0/i-16:0) (SMP62033); Cardiolipin Biosynthesis CL(i-14:0/i-13:0/a-17:0/i-17:0) (SMP62034); Cardiolipin Biosynthesis CL(i-14:0/i-13:0/a-17:0/i-18:0) (SMP62035); Cardiolipin Biosynthesis CL(i-14:0/i-13:0/a-17:0/i-19:0) (SMP62036); Cardiolipin Biosynthesis CL(i-14:0/i-13:0/a-17:0/i-20:0) (SMP62037); Cardiolipin Biosynthesis CL(i-14:0/i-13:0/a-17:0/i-21:0) (SMP62038); Cardiolipin Biosynthesis CL(i-14:0/i-13:0/a-17:0/i-22:0) (SMP62039); Cardiolipin Biosynthesis CL(i-14:0/i-13:0/a-17:0/i-24:0) (SMP62040); Cardiolipin Biosynthesis CL(i-14:0/i-13:0/a-21:0/18:2(9Z,11Z)) (SMP62041); Cardiolipin Biosynthesis CL(i-14:0/i-13:0/a-21:0/a-13:0) (SMP62042); Cardiolipin Biosynthesis CL(i-14:0/i-13:0/a-21:0/a-15:0) (SMP62043); Cardiolipin Biosynthesis CL(i-14:0/i-13:0/a-21:0/a-17:0) (SMP62044); Cardiolipin Biosynthesis CL(i-14:0/i-13:0/a-21:0/a-21:0) (SMP62045); Cardiolipin Biosynthesis CL(i-14:0/i-13:0/a-21:0/a-25:0) (SMP62046); Cardiolipin Biosynthesis CL(i-14:0/i-13:0/a-21:0/i-12:0) (SMP62047); Cardiolipin Biosynthesis CL(i-14:0/i-13:0/a-21:0/i-13:0) (SMP62048); Cardiolipin Biosynthesis CL(i-14:0/i-13:0/a-21:0/i-14:0) (SMP62049); Cardiolipin Biosynthesis CL(i-14:0/i-13:0/a-21:0/i-15:0) (SMP62050); Cardiolipin Biosynthesis CL(i-14:0/i-13:0/a-21:0/i-16:0) (SMP62051); Cardiolipin Biosynthesis CL(i-14:0/i-13:0/a-21:0/i-17:0) (SMP62052); Cardiolipin Biosynthesis CL(i-14:0/i-13:0/a-21:0/i-18:0) (SMP62053); Cardiolipin Biosynthesis CL(i-14:0/i-13:0/a-21:0/i-19:0) (SMP62054); Cardiolipin Biosynthesis CL(i-14:0/i-13:0/a-21:0/i-20:0) (SMP62055); Cardiolipin Biosynthesis CL(i-14:0/i-13:0/a-21:0/i-21:0) (SMP62056); Cardiolipin Biosynthesis CL(i-14:0/i-13:0/a-21:0/i-22:0) (SMP62057); Cardiolipin Biosynthesis CL(i-14:0/i-13:0/a-21:0/i-24:0) (SMP62058); Cardiolipin Biosynthesis CL(i-14:0/i-13:0/a-25:0/18:2(9Z,11Z)) (SMP62059); Cardiolipin Biosynthesis CL(i-14:0/i-13:0/a-25:0/a-13:0) (SMP62060); Cardiolipin Biosynthesis CL(i-14:0/i-13:0/a-25:0/a-15:0) (SMP62061); Cardiolipin Biosynthesis CL(i-14:0/i-13:0/a-25:0/a-17:0) (SMP62062); Cardiolipin Biosynthesis CL(i-14:0/i-13:0/a-25:0/a-21:0) (SMP62063); Cardiolipin Biosynthesis CL(i-14:0/i-13:0/a-25:0/a-25:0) (SMP62064); Cardiolipin Biosynthesis CL(i-14:0/i-13:0/a-25:0/i-12:0) (SMP62065); Cardiolipin Biosynthesis CL(i-14:0/i-13:0/a-25:0/i-13:0) (SMP62066); Cardiolipin Biosynthesis CL(i-14:0/i-13:0/a-25:0/i-14:0) (SMP62067); Cardiolipin Biosynthesis CL(i-14:0/i-13:0/a-25:0/i-15:0) (SMP62068); Cardiolipin Biosynthesis CL(i-14:0/i-13:0/a-25:0/i-16:0) (SMP62069); Cardiolipin Biosynthesis CL(i-14:0/i-13:0/a-25:0/i-17:0) (SMP62070); Cardiolipin Biosynthesis CL(i-14:0/i-13:0/a-25:0/i-18:0) (SMP62071); Cardiolipin Biosynthesis CL(i-14:0/i-13:0/a-25:0/i-19:0) (SMP62072); Cardiolipin Biosynthesis CL(i-14:0/i-13:0/a-25:0/i-20:0) (SMP62073); Cardiolipin Biosynthesis CL(i-14:0/i-13:0/a-25:0/i-21:0) (SMP62074); Cardiolipin Biosynthesis CL(i-14:0/i-13:0/a-25:0/i-22:0) (SMP62075); Cardiolipin Biosynthesis CL(i-14:0/i-13:0/a-25:0/i-24:0) (SMP62076); Cardiolipin Biosynthesis CL(i-14:0/i-13:0/i-12:0/18:2(9Z,11Z)) (SMP62077); Cardiolipin Biosynthesis CL(i-14:0/i-13:0/i-12:0/a-13:0) (SMP62078); Cardiolipin Biosynthesis CL(i-14:0/i-13:0/i-12:0/a-15:0) (SMP62079); Cardiolipin Biosynthesis CL(i-14:0/i-13:0/i-12:0/a-17:0) (SMP62080); Cardiolipin Biosynthesis CL(i-14:0/i-13:0/i-12:0/a-21:0) (SMP62081); Cardiolipin Biosynthesis CL(i-14:0/i-13:0/i-12:0/a-25:0) (SMP62082); Cardiolipin Biosynthesis CL(i-14:0/i-13:0/i-12:0/i-12:0) (SMP62083); Cardiolipin Biosynthesis CL(i-14:0/i-13:0/i-12:0/i-13:0) (SMP62084); Cardiolipin Biosynthesis CL(i-14:0/i-13:0/i-12:0/i-14:0) (SMP62085); Cardiolipin Biosynthesis CL(i-14:0/i-13:0/i-12:0/i-15:0) (SMP62086); Cardiolipin Biosynthesis CL(i-14:0/i-13:0/i-12:0/i-16:0) (SMP62087); Cardiolipin Biosynthesis CL(i-14:0/i-13:0/i-12:0/i-17:0) (SMP62088); Cardiolipin Biosynthesis CL(i-14:0/i-13:0/i-12:0/i-18:0) (SMP62089); Cardiolipin Biosynthesis CL(i-14:0/i-13:0/i-12:0/i-19:0) (SMP62090); Cardiolipin Biosynthesis CL(i-14:0/i-13:0/i-12:0/i-20:0) (SMP62091); Cardiolipin Biosynthesis CL(i-14:0/i-13:0/i-12:0/i-21:0) (SMP62092); Cardiolipin Biosynthesis CL(i-14:0/i-13:0/i-12:0/i-22:0) (SMP62093); Cardiolipin Biosynthesis CL(i-14:0/i-13:0/i-12:0/i-24:0) (SMP62094); Cardiolipin Biosynthesis CL(i-14:0/i-13:0/i-13:0/18:2(9Z,11Z)) (SMP62095); Cardiolipin Biosynthesis CL(i-14:0/i-13:0/i-13:0/a-13:0) (SMP62096); Cardiolipin Biosynthesis CL(i-14:0/i-13:0/i-13:0/a-15:0) (SMP62097); Cardiolipin Biosynthesis CL(i-14:0/i-13:0/i-13:0/a-17:0) (SMP62098); Cardiolipin Biosynthesis CL(i-14:0/i-13:0/i-13:0/a-21:0) (SMP62099); Cardiolipin Biosynthesis CL(i-14:0/i-13:0/i-13:0/a-25:0) (SMP62100); Cardiolipin Biosynthesis CL(i-14:0/i-13:0/i-13:0/i-12:0) (SMP62101); Cardiolipin Biosynthesis CL(i-14:0/i-13:0/i-13:0/i-13:0) (SMP62102); Cardiolipin Biosynthesis CL(i-14:0/i-13:0/i-13:0/i-14:0) (SMP62103); Cardiolipin Biosynthesis CL(i-14:0/i-13:0/i-13:0/i-15:0) (SMP62104); Cardiolipin Biosynthesis CL(i-14:0/i-13:0/i-13:0/i-16:0) (SMP62105); Cardiolipin Biosynthesis CL(i-14:0/i-13:0/i-13:0/i-17:0) (SMP62106); Cardiolipin Biosynthesis CL(i-14:0/i-13:0/i-13:0/i-18:0) (SMP62107); Cardiolipin Biosynthesis CL(i-14:0/i-13:0/i-13:0/i-19:0) (SMP62108); Cardiolipin Biosynthesis CL(i-14:0/i-13:0/i-13:0/i-20:0) (SMP62109); Cardiolipin Biosynthesis CL(i-14:0/i-13:0/i-13:0/i-21:0) (SMP62110); Cardiolipin Biosynthesis CL(i-14:0/i-13:0/i-13:0/i-22:0) (SMP62111); Cardiolipin Biosynthesis CL(i-14:0/i-13:0/i-13:0/i-24:0) (SMP62112); Cardiolipin Biosynthesis CL(i-14:0/i-13:0/i-14:0/18:2(9Z,11Z)) (SMP62113); Cardiolipin Biosynthesis CL(i-14:0/i-13:0/i-14:0/a-13:0) (SMP62114); Cardiolipin Biosynthesis CL(i-14:0/i-13:0/i-14:0/a-15:0) (SMP62115); Cardiolipin Biosynthesis CL(i-14:0/i-13:0/i-14:0/a-17:0) (SMP62116); Cardiolipin Biosynthesis CL(i-14:0/i-13:0/i-14:0/a-21:0) (SMP62117); Cardiolipin Biosynthesis CL(i-14:0/i-13:0/i-14:0/a-25:0) (SMP62118); Cardiolipin Biosynthesis CL(i-14:0/i-13:0/i-14:0/i-12:0) (SMP62119); Cardiolipin Biosynthesis CL(i-14:0/i-13:0/i-14:0/i-13:0) (SMP62120); Cardiolipin Biosynthesis CL(i-14:0/i-13:0/i-14:0/i-14:0) (SMP62121); Cardiolipin Biosynthesis CL(i-14:0/i-13:0/i-14:0/i-15:0) (SMP62122); Cardiolipin Biosynthesis CL(i-14:0/i-13:0/i-14:0/i-16:0) (SMP62123); Cardiolipin Biosynthesis CL(i-14:0/i-13:0/i-14:0/i-17:0) (SMP62124); Cardiolipin Biosynthesis CL(i-14:0/i-13:0/i-14:0/i-18:0) (SMP62125); Cardiolipin Biosynthesis CL(i-14:0/i-13:0/i-14:0/i-19:0) (SMP62126); Cardiolipin Biosynthesis CL(i-14:0/i-13:0/i-14:0/i-20:0) (SMP62127); Cardiolipin Biosynthesis CL(i-14:0/i-13:0/i-14:0/i-21:0) (SMP62128); Cardiolipin Biosynthesis CL(i-14:0/i-13:0/i-14:0/i-22:0) (SMP62129); Cardiolipin Biosynthesis CL(i-14:0/i-13:0/i-14:0/i-24:0) (SMP62130); Cardiolipin Biosynthesis CL(i-14:0/i-13:0/i-15:0/18:2(9Z,11Z)) (SMP62131); Cardiolipin Biosynthesis CL(i-14:0/i-13:0/i-15:0/a-13:0) (SMP62132); Cardiolipin Biosynthesis CL(i-14:0/i-13:0/i-15:0/a-15:0) (SMP62133)

Protein: CDP-diacylglycerol--glycerol-3-phosphate 3-phosphatidyltransferase, mitochondrial (gene PGS1, UniProt Q32NB8, HMDBP03388, locus 17q25.3); also called PGP synthase 1, Phosphatidylglycerophosphate synthase 1 (part 75 of 80)